A KEGG organism pathway
Organism: Salmonella enterica subsp. enterica serovar Bovismorbificans (Prokaryotes > Bacteria > Enterobacteria > Salmonella)
The steps and any description are KEGG's general ones. This genome's genes are matched to them by orthology.

## Genes
- rpsA (BN855_9210): ribosomal protein S1 [K02945]
- rpsB (BN855_2320): 30S ribosomal protein S2 [K02967]
- rpsC (BN855_35130): 30S ribosomal subunit protein S3 [K02982]
- rpsD (BN855_34930): ribosomal protein S4 [K02986]
- rpsE (BN855_35020): 30S ribosomal subunit protein S5 [K02988]
- rpsF (BN855_44630): ribosomal protein S6 [K02990]
- rpsG (BN855_35260): 30S ribosomal subunit protein S7 [K02992]
- rpsH (BN855_35050): ribosomal protein S8 [K02994]
- rpsI (BN855_34210): ribosomal protein S9 [K02996]
- BN855_35200: 30S ribosomal subunit protein S10 [K02946]
- rpsK (BN855_34940): 30S ribosomal subunit protein S11 [K02948]
- rpsL (BN855_35270): 30S ribosomal subunit protein S12 [K02950]
- rpsM (BN855_34960): ribosomal protein S13p [K02952]
- rpsN (BN855_35060): 30S ribosomal subunit protein S14 [K02954]
- rpsO (BN855_33620): 30S ribosomal subunit protein S15 [K02956]
- rpsP (BN855_27700): 30S ribosomal subunit protein S16 [K02959]
- rpsQ (BN855_35100): 30S ribosomal subunit protein S17 [K02961]
- rpsR (BN855_44650): 30s ribosomal subunit protein S18 [K02963]
- rpsS (BN855_35150): ribosomal protein S19 [K02965]
- rpsT (BN855_460): 30S ribosomal protein S20 [K02968]
- rpsU (BN855_32890): 30S ribosomal subunit protein S21 [K02970]
- BN855_42170: hypothetical protein [K02863]
- rplB (BN855_35160): ribosomal protein L2 [K02886]
- rplC (BN855_35190): 50S ribosomal subunit protein L3 [K02906]
- BN855_35180: hypothetical protein [K02926]
- rplE (BN855_35070): 50S ribosomal subunit protein L5 [K02931]
- rplF (BN855_35040): 50S ribosomal subunit protein L6 [K02933]
- rplI (BN855_44660): 50S ribosomal subunit protein L9 [K02939]
- rplJ (BN855_42180): 50S ribosomal subunit protein L10 [K02864]
- rplK (BN855_42160): ribosomal protein L11 [K02867]
- rplL (BN855_42190): 50S ribosomal subunit protein L7/L12 [K02935]
- rplM (BN855_34220): ribosomal protein L13 [K02871]
- rplN (BN855_35090): 50S ribosomal subunit protein L14 [K02874]
- rplO (BN855_35000): 50S ribosomal subunit protein L15 [K02876]
- rplP (BN855_35120): 50S ribosomal subunit protein L16 [K02878]
- rplQ (BN855_34910): 50S ribosomal subunit protein L17 [K02879]
- rplR (BN855_35030): ribosomal protein L18 [K02881]
- rplS (BN855_27670): ribosomal protein L19 [K02884]
- rplT (BN855_13710): 50S ribosomal subunit protein L20 [K02887]
- rplU (BN855_33820): 50S ribosomal subunit protein L21 [K02888]
- rplV (BN855_35140): 50S ribosomal subunit protein L22 [K02890]
- rplW (BN855_35170): ribosomal protein L23 [K02892]
- rplX (BN855_35080): ribosomal protein L24 [K02895]
- rplY (BN855_23170): 50s ribosomal protein L25 [K02897]
- rpmA (BN855_33810): 50S ribosomal subunit protein L27 [K02899]
- rpmB (BN855_38230): 50S ribosomal subunit protein L28 [K02902]
- rpmC (BN855_35110): 50S ribosomal subunit protein L29 [K02904]
- rpmD (BN855_35010): ribosomal protein L30 [K02907]
- rpmE2 (BN855_41730): 50S ribosomal protein L31 [K02909]
- rpmE (BN855_4670): ribosomal protein L31 [K02909]
- rpmF (BN855_11510): 50S ribosomal protein L32 [K02911]
- rpmG (BN855_38220): ribosomal protein L33 [K02913]
- rpmH (BN855_39290): 50s ribosomal protein l34 [K02914]
- rpmI (BN855_13700): ribosomal protein L35 [K02916]
- BN855_34980: 50S ribosomal protein L36, putative [K02919]

This pathway is Ribosome - Salmonella enterica subsp. enterica serovar Bovismorbificans.
KEGG pathway senb03010
Class: Genetic Information Processing > Translation
